One subsystem of model_modified (SysBioChalmers/EnzymeConstrained_humanModels), a genome-scale metabolic model of Homo sapiens: 155 reactions and 125 genes.

1. Gamma-Glutamyltransferase, EC 2.3.2.2
   H+ + leukotriene C4 → 5-L-gamma-glutamyl + LTD4  (extracellular)
   Genes: GGT1 or GGT7
   Evidence: PMID 6122208

2. HMR_1088, EC 2.3.1.-
   CoA + H+ + N-acetyl-LTE4 ⇌ acetyl-CoA + leukotriene E4  (cytosol)
   Genes: ZDHHC6 or HHAT or LPCAT2 or NAT14 or SH3GLB1 or ZDHHC8 or PNPLA3 or NAA10 or PORCN or PLA2G15 or ZDHHC2 or YKT6 or NAT9 or NAA40 or LPCAT3 or NAA50 or NAA60 or LPGAT1 or MBOAT7 or NAT10 or ZDHHC4 or ESCO1 or MBOAT2 or LIPT1 or LPCAT1 or ZDHHC7 or ZDHHC5 or ZDHHC1 or ZDHHC12 or ZDHHC3 or ZDHHC16 or ESCO2 or MBOAT1 or LCLAT1 or NAA20 or ZDHHC24 or ZDHHC14 or ZDHHC21 or LPCAT4 or ZDHHC13 or ZDHHC20 or ZDHHC23 or ZDHHC17 or ZDHHC9 or ZDHHC18 or NAA80
   Evidence: PMID 9870464, 9755286, 10833489, 9526099

3. HMR_1091, EC 2.3.1.-
   CoA + H+ + N-acetyl-LTE4 ⇌ acetyl-CoA + leukotriene E4  (nucleus)
   Genes: ZDHHC6 or HHAT or LPCAT2 or NAT14 or SH3GLB1 or ZDHHC8 or PNPLA3 or NAA10 or PORCN or PLA2G15 or ZDHHC2 or YKT6 or NAT9 or NAA40 or LPCAT3 or NAA50 or NAA60 or LPGAT1 or MBOAT7 or NAT10 or ZDHHC4 or ESCO1 or MBOAT2 or LIPT1 or LPCAT1 or ZDHHC7 or ZDHHC5 or ZDHHC1 or ZDHHC12 or ZDHHC3 or ZDHHC16 or ESCO2 or MBOAT1 or LCLAT1 or NAA20 or ZDHHC24 or ZDHHC14 or ZDHHC21 or LPCAT4 or ZDHHC13 or ZDHHC20 or ZDHHC23 or ZDHHC17 or ZDHHC9 or ZDHHC18 or NAA80
   Evidence: PMID 9870464, 9755286, 10833489, 9526099

4. HMR_1093, EC 1.13.11.31, 1.13.11.34
   5,6-epoxytetraene + H2O + NADP+ ⇌ H+ + leukotriene A4 + NADPH + O2  (cytosol)
   Genes: ALOX5
   Evidence: PMID 10224163, 9870464, 11323741

5. HMR_1080, EC 3.3.2.6, 3.4.11.6
   H2O + leukotriene A4 → leukotriene B4  (cytosol)
   Genes: LTA4H or RNPEP
   Evidence: PMID 6490615, 2995393

6. HMR_1100, EC 1.1.1.184
   leukotriene B4 + NAD+ → 12-keto-LTB4 + H+ + NADH  (cytosol)
   Genes: DHRS4 or CBR1 or CBR3
   Evidence: PMID 9862787, 11368003, 9799565

7. HMR_1107, EC 1.14.13.30
   12-keto-LTB4 + H+ + NADPH + O2 → 12-oxo-20-hydroxy-LTB4 + H2O + NADP+  (cytosol)
   Genes: CYP4F11
   Evidence: PMID 9799565, 9862787, 11368003

8. HMR_1109, EC 1.14.13.30
   12-oxo-20-hydroxy-LTB4 + H+ + NADPH + O2 → 12-oxo-20-dihydroxy-LTB4 + H2O + NADP+  (cytosol)
   Genes: CYP4F11
   Evidence: PMID 9799565, 9862787, 11368003

9. HMR_1111, EC 1.14.13.30
   12-oxo-20-dihydroxy-LTB4 + H+ + NADPH + O2 → 12-oxo-20-trihydroxy-LTB4 + H2O + NADP+  (cytosol)
   Genes: CYP4F11
   Evidence: PMID 9799565, 9862787, 11368003

10. HMR_1119, EC 2.5.1.18
   12-keto-LTB4 + GSH ⇌ 12-oxo-c-LTB3  (cytosol)
   Genes: MGST1 or GSTO2 or GSTP1 or MGST2 or GSTT2 or GSTZ1 or GSTT2B or GSTM3 or MGST3 or PTGES or GSTO1 or GSTM4 or GSTA4 or GSTK1 or GSTM2
   Evidence: PMID 8244977

11. HMR_1123, EC 1.1.1.184
   10,11-dihydro-12R-hydroxy-LTC4 + NADP+ ⇌ 12-oxo-c-LTB3 + H+ + NADPH  (cytosol)
   Genes: DHRS4 or CBR1 or CBR3
   Evidence: PMID 8244977

12. HMR_1228, EC 1.3.1.-
   12-keto-LTB4 + H+ + NADH → 10,11-dihydro-12-oxo-LTB4 + NAD+  (cytosol)
   Genes: PTGR1 or HSD17B12
   Evidence: PMID 9862787, 8244977

13. HMR_1231, EC 1.1.1.184
   10,11-dihydro-12-oxo-LTB4 + H+ + NADPH → 10,11-dihydro-LTB4 + NADP+  (cytosol)
   Genes: DHRS4 or CBR1 or CBR3
   Evidence: PMID 9862787, 8244977

14. HMR_1234, EC 1.14.13.30
   10,11-dihydro-LTB4 + H+ + NADPH + O2 → 20-OH-10,11-dihydro-LTB4 + H2O + NADP+  (cytosol)
   Genes: CYP4F11
   Evidence: PMID 9862787, 8244977

15. HMR_1236, EC 1.14.13.30
   20-OH-10,11-dihydro-LTB4 + H+ + NADPH + O2 → 10,11-dihydro-20-dihydroxy-LTB4 + H2O + NADP+  (cytosol)
   Genes: CYP4F11
   Evidence: PMID 9862787, 8244977

16. HMR_1238, EC 1.14.13.30
   10,11-dihydro-20-dihydroxy-LTB4 + H+ + NADPH + O2 → 10,11-dihydro-20-trihydroxy-LTB4 + H2O + NADP+  (cytosol)
   Genes: CYP4F11
   Evidence: PMID 9862787, 8244977

17. HMR_1241
   10,11-dihydro-20-trihydroxy-LTB4 ⇌ 20-COOH-10,11-dihydro-LTB4 + H+ + H2O  (cytosol)

18. HMR_1244, EC 1.1.1.184
   20-COOH-10,11-dihydro-LTB4 + NADP+ → 20-COOH-LTB4 + H+ + NADPH  (cytosol)
   Genes: DHRS4 or CBR1 or CBR3
   Evidence: PMID 9862787, 8847485

19. HMR_1132, EC 1.2.1.3
   20-COOH-LTB4 + 2 H+ + NADH ⇌ 20-oxo-LTB4 + H2O + NAD+  (cytosol)
   Genes: ALDH3A2 or ALDH2 or ALDH1B1 or ALDH9A1 or ALDH7A1
   Evidence: PMID 9799565, 9862787, 11368003

20. Alcohol Dehydrogenase, EC 1.1.1.1
   20-OH-LTB4 + NAD+ ⇌ 20-oxo-LTB4 + H+ + NADH  (cytosol)
   Genes: ADHFE1 or ADH5
   Evidence: PMID 9862787, 11368003, 9799565

21. HMR_1248, EC 6.2.1.3
   20-COOH-LTB4 + ATP + CoA ⇌ 20-CoA-20-oxo-LTB4 + AMP + PPi  (cytosol)
   Genes: ACSL4 or ACSL3 or SLC27A2 or ACSL1 or ACSL5
   Evidence: PMID 9784915

22. HMR_1263, EC 6.2.1.3
   10,11-dihydro-LTB4-CoA + AMP + PPi ⇌ 10,11-dihydro-LTB4 + ATP + CoA  (cytosol)
   Genes: ACSL4 or ACSL3 or SLC27A2 or ACSL1 or ACSL5
   Evidence: PMID 9784915

23. Carbonyl Reductase (NADPH), EC 1.1.1.184
   10,11-dihydro-12-epi-LTB4 + NADP+ ⇌ 10,11-dihydro-12-oxo-LTB4 + H+ + NADPH  (cytosol)
   Genes: DHRS4 or CBR1 or CBR3

24. Leukotriene-B4 20-Monooxygenase, EC 1.14.13.30
   H+ + leukotriene B4 + NADPH + O2 → 20-OH-LTB4 + H2O + NADP+  (cytosol)
   Genes: CYP4F11

25. HMR_1137, EC 1.14.13.30
   20-OH-LTB4 + H+ + NADPH + O2 → 20-dihydroxy-LTB4 + H2O + NADP+  (cytosol)
   Genes: CYP4F11
   Evidence: PMID 9799565, 9862787, 11368003

26. HMR_1139, EC 1.14.13.30
   20-dihydroxy-LTB4 + H+ + NADPH + O2 → 20-trihydroxy-LTB4 + H2O + NADP+  (cytosol)
   Genes: CYP4F11
   Evidence: PMID 9799565, 9862787, 11368003

27. Leukotriene-C4 Synthase, EC 4.4.1.20
   GSH + leukotriene A4 → leukotriene C4  (cytosol)
   Genes: LTC4S
   Evidence: PMID 8052639, 7937884

28. HMR_4796, EC 2.3.2.2
   H2O + leukotriene C4 → glutamate + LTD4  (cytosol)
   Genes: GGT1 or GGT7 or GGTLC3
   Evidence: PMID 1968061

29. HMR_1098, EC 1.1.1.-
   13,14-dihydro-15-oxo-lipoxin A4 + NADP+ ⇌ 15-oxo-lipoxin A4 + H+ + NADPH  (cytosol)
   Genes: HSD3B7 or HTATIP2 or RDH10 or CBR4 or CTBP1 or RDH13 or BDH2 or HSD11B1L or SDR42E1 or WWOX or AKR1C1 or ADH5 or AKR1B10 or HSD17B11 or HSD17B8 or RDH14
   Evidence: PMID 10837478

30. HMR_1097, EC 1.1.1.141
   15-oxo-lipoxin A4 + H+ + NADH ⇌ lipoxin A4 + NAD+  (cytosol)
   Genes: HPGD

31. HMR_1099, EC 1.1.1.141
   13,14-dihydro-15-oxo-lipoxin A4 + H+ + NADPH ⇌ 13,14-dihydro-lipoxin A4 + NADP+  (cytosol)
   Genes: HPGD

32. HMR_1101, EC 1.1.1.184
   leukotriene B4 + NAD+ → 12-keto-LTB4 + H+ + NADH  (mitochondria)
   Genes: DHRS4 or CBR1 or CBR3
   Evidence: PMID 9862787, 11368003, 9799565

33. HMR_1120, EC 2.5.1.18
   12-keto-LTB4 + GSH ⇌ 12-oxo-c-LTB3  (mitochondria)
   Genes: MGST1 or GSTO2 or GSTP1 or MGST2 or GSTT2 or GSTZ1 or GSTT2B or GSTM3 or MGST3 or PTGES or GSTO1 or GSTM4 or GSTA4 or GSTK1 or GSTM2
   Evidence: PMID 8244977

34. HMR_1124, EC 1.1.1.184
   10,11-dihydro-12R-hydroxy-LTC4 + NADP+ ⇌ 12-oxo-c-LTB3 + H+ + NADPH  (mitochondria)
   Genes: DHRS4 or CBR1 or CBR3
   Evidence: PMID 8244977

35. HMR_1229, EC 1.3.1.-
   12-keto-LTB4 + H+ + NADH → 10,11-dihydro-12-oxo-LTB4 + NAD+  (mitochondria)
   Genes: PTGR1 or HSD17B12
   Evidence: PMID 9862787, 8244977

36. HMR_1232, EC 1.1.1.184
   10,11-dihydro-12-oxo-LTB4 + H+ + NADPH → 10,11-dihydro-LTB4 + NADP+  (mitochondria)
   Genes: DHRS4 or CBR1 or CBR3
   Evidence: PMID 9862787, 8244977

37. HMR_1264, EC 6.2.1.3
   10,11-dihydro-LTB4-CoA + AMP + PPi ⇌ 10,11-dihydro-LTB4 + ATP + CoA  (mitochondria)
   Genes: ACSL4 or ACSL3 or SLC27A2 or ACSL1 or ACSL5
   Evidence: PMID 9784915

38. HMR_1281, EC 1.1.1.184
   10,11-dihydro-12-epi-LTB4 + NADP+ ⇌ 10,11-dihydro-12-oxo-LTB4 + H+ + NADPH  (mitochondria)
   Genes: DHRS4 or CBR1 or CBR3

39. Carbonyl Reductase (NADPH), EC 1.1.1.184
   leukotriene B4 + NADP+ → 12-keto-LTB4 + H+ + NADPH  (mitochondria)
   Genes: DHRS4 or CBR1 or CBR3
   Evidence: PMID 7929234, 1326548

40. HMR_1103, EC 1.1.1.184
   leukotriene B4 + NAD+ → 12-keto-LTB4 + H+ + NADH  (endoplasmic reticulum)
   Genes: DHRS4 or CBR1 or CBR3
   Evidence: PMID 9862787, 11368003, 9799565

41. HMR_1108, EC 1.14.13.30
   12-keto-LTB4 + H+ + NADPH + O2 → 12-oxo-20-hydroxy-LTB4 + H2O + NADP+  (endoplasmic reticulum)
   Genes: CYP4F11
   Evidence: PMID 9799565, 9862787, 11368003

42. HMR_1110, EC 1.14.13.30
   12-oxo-20-hydroxy-LTB4 + H+ + NADPH + O2 → 12-oxo-20-dihydroxy-LTB4 + H2O + NADP+  (endoplasmic reticulum)
   Genes: CYP4F11
   Evidence: PMID 9799565, 9862787, 11368003

43. HMR_1112, EC 1.14.13.30
   12-oxo-20-dihydroxy-LTB4 + H+ + NADPH + O2 → 12-oxo-20-trihydroxy-LTB4 + H2O + NADP+  (endoplasmic reticulum)
   Genes: CYP4F11
   Evidence: PMID 9799565, 9862787, 11368003

44. HMR_1121, EC 2.5.1.18
   12-keto-LTB4 + GSH ⇌ 12-oxo-c-LTB3  (endoplasmic reticulum)
   Genes: MGST1 or GSTO2 or GSTP1 or MGST2 or GSTT2 or GSTZ1 or GSTT2B or GSTM3 or MGST3 or PTGES or GSTO1 or GSTM4 or GSTA4 or GSTK1 or GSTM2
   Evidence: PMID 8244977

45. HMR_1105, EC 1.1.1.184
   leukotriene B4 + NADP+ → 12-keto-LTB4 + H+ + NADPH  (peroxisome)
   Genes: DHRS4 or CBR1 or CBR3
   Evidence: PMID 7929234, 1326548

46. HMR_1122, EC 2.5.1.18
   12-keto-LTB4 + GSH ⇌ 12-oxo-c-LTB3  (peroxisome)
   Genes: MGST1 or GSTO2 or GSTP1 or MGST2 or GSTT2 or GSTZ1 or GSTT2B or GSTM3 or MGST3 or PTGES or GSTO1 or GSTM4 or GSTA4 or GSTK1 or GSTM2
   Evidence: PMID 8244977

47. HMR_1125, EC 1.1.1.184
   10,11-dihydro-12R-hydroxy-LTC4 + NADP+ ⇌ 12-oxo-c-LTB3 + H+ + NADPH  (peroxisome)
   Genes: DHRS4 or CBR1 or CBR3
   Evidence: PMID 8244977

48. HMR_1230, EC 1.3.1.-
   12-keto-LTB4 + H+ + NADH → 10,11-dihydro-12-oxo-LTB4 + NAD+  (peroxisome)
   Genes: PTGR1 or HSD17B12
   Evidence: PMID 9862787, 8244977

49. HMR_1233, EC 1.1.1.184
   10,11-dihydro-12-oxo-LTB4 + H+ + NADPH → 10,11-dihydro-LTB4 + NADP+  (peroxisome)
   Genes: DHRS4 or CBR1 or CBR3
   Evidence: PMID 9862787, 8244977

50. HMR_1266, EC 6.2.1.3
   10,11-dihydro-LTB4-CoA + AMP + PPi ⇌ 10,11-dihydro-LTB4 + ATP + CoA  (peroxisome)
   Genes: ACSL4 or ACSL3 or SLC27A2 or ACSL1 or ACSL5
   Evidence: PMID 9784915

51. HMR_1282, EC 1.1.1.184
   10,11-dihydro-12-epi-LTB4 + NADP+ ⇌ 10,11-dihydro-12-oxo-LTB4 + H+ + NADPH  (peroxisome)
   Genes: DHRS4 or CBR1 or CBR3

52. HMR_1106, EC 1.1.1.184
   leukotriene B4 + NAD+ → 12-keto-LTB4 + H+ + NADH  (peroxisome)
   Genes: DHRS4 or CBR1 or CBR3
   Evidence: PMID 9862787, 11368003, 9799565

53. HMR_1116, EC 1.1.1.184
   12-oxo-10,11-dihydro-20-COOH-LTB4 + NADP+ ⇌ 12-oxo-20-carboxy-LTB4 + H+ + NADPH  (cytosol)
   Genes: DHRS4 or CBR1 or CBR3
   Evidence: PMID 8244977, 9862787

54. HMR_1117, EC 1.1.1.184
   12-oxo-10,11-dihydro-20-COOH-LTB4 + NADP+ ⇌ 12-oxo-20-carboxy-LTB4 + H+ + NADPH  (endoplasmic reticulum)
   Genes: DHRS4 or CBR1 or CBR3
   Evidence: PMID 8244977, 9862787

55. Leukotriene-B4 20-Monooxygenase, EC 1.14.13.30
   H+ + leukotriene B4 + NADPH + O2 → 20-OH-LTB4 + H2O + NADP+  (mitochondria)
   Genes: CYP4F11

56. HMR_1130, EC 1.1.1.1
   20-OH-LTB4 + NAD+ ⇌ 20-oxo-LTB4 + H+ + NADH  (mitochondria)
   Genes: ADHFE1 or ADH5
   Evidence: PMID 9862787, 11368003, 9799565

57. HMR_1133, EC 1.2.1.3
   20-COOH-LTB4 + 2 H+ + NADH ⇌ 20-oxo-LTB4 + H2O + NAD+  (mitochondria)
   Genes: ALDH3A2 or ALDH2 or ALDH1B1 or ALDH9A1 or ALDH7A1
   Evidence: PMID 9799565, 9862787, 11368003

58. HMR_1128, EC 1.14.13.30
   H+ + leukotriene B4 + NADPH + O2 → 20-OH-LTB4 + H2O + NADP+  (endoplasmic reticulum)
   Genes: CYP4F11

59. HMR_1131, EC 1.1.1.1
   20-OH-LTB4 + NAD+ ⇌ 20-oxo-LTB4 + H+ + NADH  (endoplasmic reticulum)
   Genes: ADHFE1 or ADH5
   Evidence: PMID 9862787, 11368003, 9799565

60. HMR_1134, EC 1.2.1.3
   20-COOH-LTB4 + 2 H+ + NADH ⇌ 20-oxo-LTB4 + H2O + NAD+  (endoplasmic reticulum)
   Genes: ALDH3A2 or ALDH2 or ALDH1B1 or ALDH9A1 or ALDH7A1
   Evidence: PMID 9799565, 9862787, 11368003

61. HMR_1138, EC 1.14.13.30
   20-OH-LTB4 + H+ + NADPH + O2 → 20-dihydroxy-LTB4 + H2O + NADP+  (endoplasmic reticulum)
   Genes: CYP4F11
   Evidence: PMID 9799565, 9862787, 11368003

62. HMR_1140, EC 1.14.13.30
   20-dihydroxy-LTB4 + H+ + NADPH + O2 → 20-trihydroxy-LTB4 + H2O + NADP+  (endoplasmic reticulum)
   Genes: CYP4F11
   Evidence: PMID 9799565, 9862787, 11368003

63. HMR_1146, EC 1.1.1.184
   5-oxo-6-trans-LTB4 + H+ + NADPH ⇌ 6-trans-LTB4 + NADP+  (cytosol)
   Genes: DHRS4 or CBR1 or CBR3
   Evidence: PMID 9694844

64. HMR_1147, EC 1.1.1.184
   5-oxo-6-trans-LTB4 + H+ + NADPH ⇌ 6-trans-LTB4 + NADP+  (mitochondria)
   Genes: DHRS4 or CBR1 or CBR3
   Evidence: PMID 9694844

65. HMR_1148, EC 1.1.1.184
   5-oxo-6-trans-LTB4 + H+ + NADPH ⇌ 6-trans-LTB4 + NADP+  (peroxisome)
   Genes: DHRS4 or CBR1 or CBR3
   Evidence: PMID 9694844

66. HMR_1149
   5-oxo-6-trans-LTB4 + H+ + NADPH ⇌ 6,7-dihydro-5-oxo-LTB4 + NADP+  (cytosol)
   Genes: CYP2J2 or CYP2U1 or CYP2S1 or CYP4F11 or CYP3A7-CYP3A51P

67. HMR_1153, EC 1.14.14.1
   6,7-dihydro-5-oxo-LTB4 + H+ + NADPH ⇌ 6,7-dihydro-LTB4 + NADP+  (cytosol)
   Genes: CYP2J2 or CYP2U1 or CYP2S1 or CYP4F11 or CYP3A7-CYP3A51P
   Evidence: PMID 9694844

68. HMR_1157, EC 6.2.1.3
   5-oxo-12(R)-hydroxy-eicosa-(8E,10E,14Z)-trienoyl-CoA + AMP + PPi ⇌ 6,7-dihydro-5-oxo-LTB4 + ATP + CoA  (cytosol)
   Genes: ACSL4 or ACSL3 or SLC27A2 or ACSL1 or ACSL5
   Evidence: PMID 9784915

69. HMR_1150
   5-oxo-6-trans-LTB4 + H+ + NADPH ⇌ 6,7-dihydro-5-oxo-LTB4 + NADP+  (mitochondria)
   Genes: CYP2J2 or CYP2U1 or CYP2S1 or CYP4F11 or CYP3A7-CYP3A51P

70. HMR_1154, EC 1.14.14.1
   6,7-dihydro-5-oxo-LTB4 + H+ + NADPH ⇌ 6,7-dihydro-LTB4 + NADP+  (mitochondria)
   Genes: CYP2J2 or CYP2U1 or CYP2S1 or CYP4F11 or CYP3A7-CYP3A51P
   Evidence: PMID 9694844

71. HMR_1158, EC 6.2.1.3
   5-oxo-12(R)-hydroxy-eicosa-(8E,10E,14Z)-trienoyl-CoA + AMP + PPi ⇌ 6,7-dihydro-5-oxo-LTB4 + ATP + CoA  (mitochondria)
   Genes: ACSL4 or ACSL3 or SLC27A2 or ACSL1 or ACSL5
   Evidence: PMID 9784915

72. HMR_1151
   5-oxo-6-trans-LTB4 + H+ + NADPH ⇌ 6,7-dihydro-5-oxo-LTB4 + NADP+  (endoplasmic reticulum)
   Genes: CYP2J2 or CYP2U1 or CYP2S1 or CYP4F11 or CYP3A7-CYP3A51P

73. HMR_1155, EC 1.14.14.1
   6,7-dihydro-5-oxo-LTB4 + H+ + NADPH ⇌ 6,7-dihydro-LTB4 + NADP+  (endoplasmic reticulum)
   Genes: CYP2J2 or CYP2U1 or CYP2S1 or CYP4F11 or CYP3A7-CYP3A51P
   Evidence: PMID 9694844

74. HMR_1159, EC 6.2.1.3
   5-oxo-12(R)-hydroxy-eicosa-(8E,10E,14Z)-trienoyl-CoA + AMP + PPi ⇌ 6,7-dihydro-5-oxo-LTB4 + ATP + CoA  (endoplasmic reticulum)
   Genes: ACSL4 or ACSL3 or SLC27A2 or ACSL1 or ACSL5
   Evidence: PMID 9784915

75. HMR_1152
   5-oxo-6-trans-LTB4 + H+ + NADPH ⇌ 6,7-dihydro-5-oxo-LTB4 + NADP+  (peroxisome)
   Genes: CYP2J2 or CYP2U1 or CYP2S1 or CYP4F11 or CYP3A7-CYP3A51P

76. HMR_1156, EC 1.14.14.1
   6,7-dihydro-5-oxo-LTB4 + H+ + NADPH ⇌ 6,7-dihydro-LTB4 + NADP+  (peroxisome)
   Genes: CYP2J2 or CYP2U1 or CYP2S1 or CYP4F11 or CYP3A7-CYP3A51P
   Evidence: PMID 9694844

77. HMR_1160, EC 6.2.1.3
   5-oxo-12(R)-hydroxy-eicosa-(8E,10E,14Z)-trienoyl-CoA + AMP + PPi ⇌ 6,7-dihydro-5-oxo-LTB4 + ATP + CoA  (peroxisome)
   Genes: ACSL4 or ACSL3 or SLC27A2 or ACSL1 or ACSL5
   Evidence: PMID 9784915

78. HMR_1161, EC 1.3.3.6
   5-oxo-12(R)-hydroxy-eicosa-(8E,10E,14Z)-trienoyl-CoA + O2 → 5-oxo-12(R)-hydroxy-eicosa-(2E,8E,10E,14Z)-tetraenoyl-CoA + H2O2  (mitochondria)
   Genes: ACOX3 or ACOX1
   Evidence: PMID 7649996

79. HMR_1163, EC 4.2.1.17
   5-oxo-12(R)-hydroxy-eicosa-(2E,8E,10E,14Z)-tetraenoyl-CoA + H2O → 3(S),12(R)-dihydroxy-5-oxo-eicosa-(8E,10E,14Z)-trienoyl-CoA  (mitochondria)
   Genes: HADHA and EHHADH and ECHS1
   Evidence: PMID 7649996

80. HMR_1165, EC 1.1.1.35, 1.1.1.211
   3(S),12(R)-dihydroxy-5-oxo-eicosa-(8E,10E,14Z)-trienoyl-CoA + NAD+ → 3,5-dioxo-12(R)-hydroxy-eicosa-(8E,10E,14Z)-trienoyl-CoA + H+ + NADH  (mitochondria)
   Genes: HSD17B10 and HADHA and HADH
   Evidence: PMID 7649996

81. HMR_1167, EC 2.3.1.16, 1.1.1.211
   3,5-dioxo-12(R)-hydroxy-eicosa-(8E,10E,14Z)-trienoyl-CoA + CoA → 3-oxo-10(R)-hydroxy-octadeca-(6E,8E,12Z)-trienoyl-CoA + acetyl-CoA  (mitochondria)
   Genes: HADHA and HADHB and ACAA2
   Evidence: PMID 7649996

82. HMR_1170, EC 3.1.2.2
   3-oxo-10(R)-hydroxy-octadeca-(6E,8E,12Z)-trienoyl-CoA + H2O → 3-oxo-10(R)-hydroxy-octadeca-(6E,8E,12Z)-trienoate + CoA + H+  (mitochondria)
   Genes: ACOT7 or ACOT2 or ACOT1
   Evidence: PMID 11673457

83. HMR_1162, EC 1.3.3.6
   5-oxo-12(R)-hydroxy-eicosa-(8E,10E,14Z)-trienoyl-CoA + O2 → 5-oxo-12(R)-hydroxy-eicosa-(2E,8E,10E,14Z)-tetraenoyl-CoA + H2O2  (peroxisome)
   Genes: ACOX3 or ACOX1
   Evidence: PMID 7649996

84. HMR_1164, EC 4.2.1.17
   5-oxo-12(R)-hydroxy-eicosa-(2E,8E,10E,14Z)-tetraenoyl-CoA + H2O → 3(S),12(R)-dihydroxy-5-oxo-eicosa-(8E,10E,14Z)-trienoyl-CoA  (peroxisome)
   Genes: HADHA and EHHADH and ECI1 and ECI2
   Evidence: PMID 7649996

85. HMR_1166, EC 1.1.1.35, 1.1.1.211
   3(S),12(R)-dihydroxy-5-oxo-eicosa-(8E,10E,14Z)-trienoyl-CoA + NAD+ → 3,5-dioxo-12(R)-hydroxy-eicosa-(8E,10E,14Z)-trienoyl-CoA + H+ + NADH  (peroxisome)
   Genes: ACAA1 and EHHADH and HSD17B4
   Evidence: PMID 7649996

86. HMR_1168, EC 2.3.1.16
   3,5-dioxo-12(R)-hydroxy-eicosa-(8E,10E,14Z)-trienoyl-CoA + CoA → 3-oxo-10(R)-hydroxy-octadeca-(6E,8E,12Z)-trienoyl-CoA + acetyl-CoA  (peroxisome)
   Genes: ACAA1 and MYO5B
   Evidence: PMID 7649996

87. HMR_1171, EC 3.1.2.2
   3-oxo-10(R)-hydroxy-octadeca-(6E,8E,12Z)-trienoyl-CoA + H2O → 3-oxo-10(R)-hydroxy-octadeca-(6E,8E,12Z)-trienoate + CoA + H+  (peroxisome)
   Genes: ACOT7 or ACOT2 or ACOT1
   Evidence: PMID 11673457

88. HMR_1186
   5-oxo-(6E)-12-epi-LTB4 ⇌ 5-oxo-12-HETE  (cytosol)
   Evidence: PMID 1326548, 7929234

89. HMR_1190, EC 1.1.1.184
   5-oxo-(6E)-12-epi-LTB4 + H+ + NADPH ⇌ 6-trans-12-epi-LTB4 + NADP+  (cytosol)
   Genes: DHRS4 or CBR1 or CBR3
   Evidence: PMID 9694844

90. HMR_1191, EC 1.1.1.184
   5-oxo-(6E)-12-epi-LTB4 + H+ + NADPH ⇌ 6-trans-12-epi-LTB4 + NADP+  (mitochondria)
   Genes: DHRS4 or CBR1 or CBR3
   Evidence: PMID 9694844

91. HMR_1192, EC 1.1.1.184
   5-oxo-(6E)-12-epi-LTB4 + H+ + NADPH ⇌ 6-trans-12-epi-LTB4 + NADP+  (peroxisome)
   Genes: DHRS4 or CBR1 or CBR3
   Evidence: PMID 9694844

92. HMR_1193, EC 1.14.14.1
   5-oxo-(6E)-12-epi-LTB4 + H+ + NADPH ⇌ 6,7-dihydro-5-oxo-12-epi-LTB4 + NADP+  (cytosol)
   Genes: CYP2J2 or CYP2U1 or CYP2S1 or CYP4F11 or CYP3A7-CYP3A51P
   Evidence: PMID 9694844

93. HMR_1200, EC 6.2.1.3
   5-oxo-12(S)-hydroxy-eicosa-(8E,10E,14Z)-trienoyl-CoA + AMP + PPi ⇌ 6,7-dihydro-5-oxo-12-epi-LTB4 + ATP + CoA  (cytosol)
   Genes: ACSL4 or ACSL3 or SLC27A2 or ACSL1 or ACSL5
   Evidence: PMID 9784915

94. HMR_1194, EC 1.14.14.1
   5-oxo-(6E)-12-epi-LTB4 + H+ + NADPH ⇌ 6,7-dihydro-5-oxo-12-epi-LTB4 + NADP+  (mitochondria)
   Genes: CYP2J2 or CYP2U1 or CYP2S1 or CYP4F11 or CYP3A7-CYP3A51P
   Evidence: PMID 9694844

95. HMR_1201, EC 6.2.1.3
   5-oxo-12(S)-hydroxy-eicosa-(8E,10E,14Z)-trienoyl-CoA + AMP + PPi ⇌ 6,7-dihydro-5-oxo-12-epi-LTB4 + ATP + CoA  (mitochondria)
   Genes: ACSL4 or ACSL3 or SLC27A2 or ACSL1 or ACSL5
   Evidence: PMID 9784915

96. HMR_1195, EC 1.14.14.1
   5-oxo-(6E)-12-epi-LTB4 + H+ + NADPH ⇌ 6,7-dihydro-5-oxo-12-epi-LTB4 + NADP+  (endoplasmic reticulum)
   Genes: CYP2J2 or CYP2U1 or CYP2S1 or CYP4F11 or CYP3A7-CYP3A51P
   Evidence: PMID 9694844

97. HMR_1202, EC 6.2.1.3
   5-oxo-12(S)-hydroxy-eicosa-(8E,10E,14Z)-trienoyl-CoA + AMP + PPi ⇌ 6,7-dihydro-5-oxo-12-epi-LTB4 + ATP + CoA  (endoplasmic reticulum)
   Genes: ACSL4 or ACSL3 or SLC27A2 or ACSL1 or ACSL5
   Evidence: PMID 9784915

98. HMR_1196, EC 1.14.14.1
   5-oxo-(6E)-12-epi-LTB4 + H+ + NADPH ⇌ 6,7-dihydro-5-oxo-12-epi-LTB4 + NADP+  (peroxisome)
   Genes: CYP2J2 or CYP2U1 or CYP2S1 or CYP4F11 or CYP3A7-CYP3A51P
   Evidence: PMID 9694844

99. HMR_1203, EC 6.2.1.3
   5-oxo-12(S)-hydroxy-eicosa-(8E,10E,14Z)-trienoyl-CoA + AMP + PPi ⇌ 6,7-dihydro-5-oxo-12-epi-LTB4 + ATP + CoA  (peroxisome)
   Genes: ACSL4 or ACSL3 or SLC27A2 or ACSL1 or ACSL5
   Evidence: PMID 9784915

100. HMR_1204, EC 1.3.3.6
   5-oxo-12(S)-hydroxy-eicosa-(8E,10E,14Z)-trienoyl-CoA + O2 → 5-oxo-12(S)-hydroxy-eicosa-(2E,8E,10E,14Z)-tetraenoyl-CoA + H2O2  (mitochondria)
   Genes: ACOX3 or ACOX1
   Evidence: PMID 7649996

101. HMR_1206, EC 4.2.1.17
   5-oxo-12(S)-hydroxy-eicosa-(2E,8E,10E,14Z)-tetraenoyl-CoA + H2O → 3(S),12(S)-dihydroxy-5-oxo-eicosa-(8E,10E,14Z)-trienoyl-CoA  (mitochondria)
   Genes: HADHA and EHHADH and ECHS1
   Evidence: PMID 7649996

102. HMR_1208, EC 1.1.1.35, 1.1.1.211
   3(S),12(S)-dihydroxy-5-oxo-eicosa-(8E,10E,14Z)-trienoyl-CoA + NAD+ → 3,5-dioxo-12(S)-hydroxy-eicosa-(8E,10E,14Z)-trienoyl-CoA + H+ + NADH  (mitochondria)
   Genes: HSD17B10 and HADHA and HADH
   Evidence: PMID 7649996

103. HMR_1210, EC 2.3.1.16, 1.1.1.211
   3,5-dioxo-12(S)-hydroxy-eicosa-(8E,10E,14Z)-trienoyl-CoA + CoA → 3-oxo-10(S)-hydroxy-octadeca-(6E,8E,12Z)-trienoyl-CoA + acetyl-CoA  (mitochondria)
   Genes: HADHA and HADHB and ACAA2
   Evidence: PMID 7649996

104. HMR_1212, EC 3.1.2.2
   3-oxo-10(S)-hydroxy-octadeca-(6E,8E,12Z)-trienoyl-CoA + H2O → 3-oxo-10(S)-hydroxy-octadeca-(6E,8E,12Z)-trienoate + CoA + H+  (mitochondria)
   Genes: ACOT7 or ACOT2 or ACOT1
   Evidence: PMID 11673457

105. HMR_1205, EC 1.3.3.6
   5-oxo-12(S)-hydroxy-eicosa-(8E,10E,14Z)-trienoyl-CoA + O2 → 5-oxo-12(S)-hydroxy-eicosa-(2E,8E,10E,14Z)-tetraenoyl-CoA + H2O2  (peroxisome)
   Genes: ACOX3 or ACOX1
   Evidence: PMID 7649996

106. HMR_1207, EC 4.2.1.17
   5-oxo-12(S)-hydroxy-eicosa-(2E,8E,10E,14Z)-tetraenoyl-CoA + H2O → 3(S),12(S)-dihydroxy-5-oxo-eicosa-(8E,10E,14Z)-trienoyl-CoA  (peroxisome)
   Genes: HADHA and EHHADH and ECI1 and ECI2
   Evidence: PMID 7649996

107. HMR_1209, EC 1.1.1.35, 1.1.1.211
   3(S),12(S)-dihydroxy-5-oxo-eicosa-(8E,10E,14Z)-trienoyl-CoA + NAD+ → 3,5-dioxo-12(S)-hydroxy-eicosa-(8E,10E,14Z)-trienoyl-CoA + H+ + NADH  (peroxisome)
   Genes: ACAA1 and EHHADH and HSD17B4
   Evidence: PMID 7649996

108. HMR_1211, EC 2.3.1.16
   3,5-dioxo-12(S)-hydroxy-eicosa-(8E,10E,14Z)-trienoyl-CoA + CoA → 3-oxo-10(S)-hydroxy-octadeca-(6E,8E,12Z)-trienoyl-CoA + acetyl-CoA  (peroxisome)
   Genes: ACAA1 and MYO5B
   Evidence: PMID 7649996

109. HMR_1213, EC 3.1.2.2
   3-oxo-10(S)-hydroxy-octadeca-(6E,8E,12Z)-trienoyl-CoA + H2O → 3-oxo-10(S)-hydroxy-octadeca-(6E,8E,12Z)-trienoate + CoA + H+  (peroxisome)
   Genes: ACOT7 or ACOT2 or ACOT1
   Evidence: PMID 11673457

110. HMR_1245, EC 1.1.1.184
   20-COOH-10,11-dihydro-LTB4 + NADP+ → 20-COOH-LTB4 + H+ + NADPH  (mitochondria)
   Genes: DHRS4 or CBR1 or CBR3
   Evidence: PMID 9862787, 8847485

111. HMR_1249, EC 6.2.1.3
   20-COOH-LTB4 + ATP + CoA ⇌ 20-CoA-20-oxo-LTB4 + AMP + PPi  (mitochondria)
   Genes: ACSL4 or ACSL3 or SLC27A2 or ACSL1 or ACSL5
   Evidence: PMID 9784915

112. HMR_1253, EC 1.3.3.6
   20-CoA-20-oxo-LTB4 + O2 → (18E)-20-oxo-20-CoA-LTB4 + H2O2  (mitochondria)
   Genes: ACOX3 or ACOX1
   Evidence: PMID 12054595

113. HMR_1255, EC 4.2.1.17
   (18E)-20-oxo-20-CoA-LTB4 + H2O → 20-CoA-20-oxo-18r-hydroxy-LTB4  (mitochondria)
   Genes: HADHA and EHHADH and ECHS1
   Evidence: PMID 12054595

114. HMR_1257, EC 1.1.1.35, 1.1.1.211
   20-CoA-20-oxo-18r-hydroxy-LTB4 + NAD+ → 18,20-dioxo-20-CoA-LTB4 + H+ + NADH  (mitochondria)
   Genes: HSD17B10 and HADHA and HADH
   Evidence: PMID 12054595

115. HMR_1259, EC 2.3.1.16, 1.1.1.211
   18,20-dioxo-20-CoA-LTB4 + CoA → 18-CoA-18-oxo-dinor-LTB4 + acetyl-CoA  (mitochondria)
   Genes: HADHA and HADHB and ACAA2
   Evidence: PMID 12054595

116. HMR_1261, EC 3.1.2.2
   18-CoA-18-oxo-dinor-LTB4 + H2O → CoA + H+ + omega-carboxy-trinor-LTB4  (mitochondria)
   Genes: ACOT7 or ACOT2 or ACOT1
   Evidence: PMID 11673457

117. HMR_1246, EC 1.1.1.184
   20-COOH-10,11-dihydro-LTB4 + NADP+ → 20-COOH-LTB4 + H+ + NADPH  (peroxisome)
   Genes: DHRS4 or CBR1 or CBR3
   Evidence: PMID 9862787, 8847485

118. HMR_1251, EC 6.2.1.3
   20-COOH-LTB4 + ATP + CoA ⇌ 20-CoA-20-oxo-LTB4 + AMP + PPi  (peroxisome)
   Genes: ACSL4 or ACSL3 or SLC27A2 or ACSL1 or ACSL5
   Evidence: PMID 9784915

119. HMR_1254, EC 1.3.3.6
   20-CoA-20-oxo-LTB4 + O2 → (18E)-20-oxo-20-CoA-LTB4 + H2O2  (peroxisome)
   Genes: ACOX3 or ACOX1
   Evidence: PMID 12054595

120. HMR_1256, EC 4.2.1.17
   (18E)-20-oxo-20-CoA-LTB4 + H2O → 20-CoA-20-oxo-18r-hydroxy-LTB4  (peroxisome)
   Genes: HADHA and EHHADH and ECI1 and ECI2
   Evidence: PMID 12054595

121. HMR_1258, EC 1.1.1.35, 1.1.1.211
   20-CoA-20-oxo-18r-hydroxy-LTB4 + NAD+ → 18,20-dioxo-20-CoA-LTB4 + H+ + NADH  (peroxisome)
   Genes: ACAA1 and EHHADH and HSD17B4
   Evidence: PMID 12054595

122. HMR_1260, EC 2.3.1.16
   18,20-dioxo-20-CoA-LTB4 + CoA → 18-CoA-18-oxo-dinor-LTB4 + acetyl-CoA  (peroxisome)
   Genes: ACAA1 and MYO5B
   Evidence: PMID 12054595

123. HMR_1262, EC 3.1.2.2
   18-CoA-18-oxo-dinor-LTB4 + H2O → CoA + H+ + omega-carboxy-trinor-LTB4  (peroxisome)
   Genes: ACOT7 or ACOT2 or ACOT1
   Evidence: PMID 11673457

124. HMR_1250, EC 6.2.1.3
   20-COOH-LTB4 + ATP + CoA ⇌ 20-CoA-20-oxo-LTB4 + AMP + PPi  (endoplasmic reticulum)
   Genes: ACSL4 or ACSL3 or SLC27A2 or ACSL1 or ACSL5
   Evidence: PMID 9784915

125. HMR_1265, EC 6.2.1.3
   10,11-dihydro-LTB4-CoA + AMP + PPi ⇌ 10,11-dihydro-LTB4 + ATP + CoA  (endoplasmic reticulum)
   Genes: ACSL4 or ACSL3 or SLC27A2 or ACSL1 or ACSL5
   Evidence: PMID 9784915

126. HMR_1235, EC 1.14.13.30
   10,11-dihydro-LTB4 + H+ + NADPH + O2 → 20-OH-10,11-dihydro-LTB4 + H2O + NADP+  (endoplasmic reticulum)
   Genes: CYP4F11
   Evidence: PMID 9862787, 8244977

127. HMR_1237, EC 1.14.13.30
   20-OH-10,11-dihydro-LTB4 + H+ + NADPH + O2 → 10,11-dihydro-20-dihydroxy-LTB4 + H2O + NADP+  (endoplasmic reticulum)
   Genes: CYP4F11
   Evidence: PMID 9862787, 8244977

128. HMR_1239, EC 1.14.13.30
   10,11-dihydro-20-dihydroxy-LTB4 + H+ + NADPH + O2 → 10,11-dihydro-20-trihydroxy-LTB4 + H2O + NADP+  (endoplasmic reticulum)
   Genes: CYP4F11
   Evidence: PMID 9862787, 8244977

129. HMR_1270, EC 1.3.3.6
   10,11-dihydro-LTB4-CoA + O2 → 5(S),12(R)-dihydroxy-eicosa-2,8-trans-6,14-cis-tetraenoyl-CoA + H2O2  (mitochondria)
   Genes: ACOX3 or ACOX1
   Evidence: PMID 11368003, 9862787

130. HMR_1272, EC 4.2.1.17
   5(S),12(R)-dihydroxy-eicosa-2,8-trans-6,14-cis-tetraenoyl-CoA + H2O → 3(S),5(S),12(R)-trihydroxy-eicosa-8-trans-6,14-cis-trienoyl-CoA  (mitochondria)
   Genes: HADHA and EHHADH and ECHS1
   Evidence: PMID 11368003, 9862787

131. HMR_1274, EC 1.1.1.35, 1.1.1.211
   3(S),5(S),12(R)-trihydroxy-eicosa-8-trans-6,14-cis-trienoyl-CoA + NAD+ → 3-oxo-5(S),12(R)-dihydroxy-eicosa-8-trans-6,14-cis-trienoyl-CoA + H+ + NADH  (mitochondria)
   Genes: HSD17B10 and HADHA and HADH
   Evidence: PMID 11368003, 9862787

132. HMR_1276, EC 2.3.1.16, 1.1.1.211
   3-oxo-5(S),12(R)-dihydroxy-eicosa-8-trans-6,14-cis-trienoyl-CoA + CoA → 3(S),10(R)-OH-octadeca-6-trans-4,12-cis-trienoyl-CoA + acetyl-CoA  (mitochondria)
   Genes: HADHA and HADHB and ACAA2
   Evidence: PMID 9862787, 11368003

133. HMR_1278, EC 3.1.2.2
   3(S),10(R)-OH-octadeca-6-trans-4,12-cis-trienoyl-CoA + H2O → 3(S),10(R)-OH-octadeca-6-trans-4,12-cis-trienoate + CoA + H+  (mitochondria)
   Genes: ACOT7 or ACOT2 or ACOT1
   Evidence: PMID 11673457

134. HMR_1271, EC 1.3.3.6
   10,11-dihydro-LTB4-CoA + O2 → 5(S),12(R)-dihydroxy-eicosa-2,8-trans-6,14-cis-tetraenoyl-CoA + H2O2  (peroxisome)
   Genes: ACOX3 or ACOX1
   Evidence: PMID 11368003, 9862787

135. HMR_1273, EC 4.2.1.17
   5(S),12(R)-dihydroxy-eicosa-2,8-trans-6,14-cis-tetraenoyl-CoA + H2O → 3(S),5(S),12(R)-trihydroxy-eicosa-8-trans-6,14-cis-trienoyl-CoA  (peroxisome)
   Genes: HADHA and EHHADH and ECI1 and ECI2
   Evidence: PMID 11368003, 9862787

136. HMR_1275, EC 1.1.1.35, 1.1.1.211
   3(S),5(S),12(R)-trihydroxy-eicosa-8-trans-6,14-cis-trienoyl-CoA + NAD+ → 3-oxo-5(S),12(R)-dihydroxy-eicosa-8-trans-6,14-cis-trienoyl-CoA + H+ + NADH  (peroxisome)
   Genes: ACAA1 and EHHADH and HSD17B4
   Evidence: PMID 11368003, 9862787

137. HMR_1277, EC 2.3.1.16
   3-oxo-5(S),12(R)-dihydroxy-eicosa-8-trans-6,14-cis-trienoyl-CoA + CoA → 3(S),10(R)-OH-octadeca-6-trans-4,12-cis-trienoyl-CoA + acetyl-CoA  (peroxisome)
   Genes: ACAA1 and MYO5B
   Evidence: PMID 9862787, 11368003

138. HMR_1279, EC 3.1.2.2
   3(S),10(R)-OH-octadeca-6-trans-4,12-cis-trienoyl-CoA + H2O → 3(S),10(R)-OH-octadeca-6-trans-4,12-cis-trienoate + CoA + H+  (peroxisome)
   Genes: ACOT7 or ACOT2 or ACOT1
   Evidence: PMID 11673457

139. HMR_1287, EC 1.14.13.34
   H+ + leukotriene E4 + NADPH + O2 → 20-hydroxy-LTE4 + H2O + NADP+  (peroxisome)
   Evidence: PMID 12054595

140. HMR_1288, EC 1.1.1.1
   20-hydroxy-LTE4 + NAD+ → 20-oxo-LTE4 + H+ + NADH  (peroxisome)
   Genes: ADHFE1 or ADH5
   Evidence: PMID 12054595

141. HMR_1289, EC 1.2.1.3
   20-oxo-LTE4 + H2O + NAD+ → 20-COOH-LTE4 + 2 H+ + NADH  (peroxisome)
   Genes: ALDH3A2 or ALDH2 or ALDH1B1 or ALDH9A1 or ALDH7A1
   Evidence: PMID 12054595

142. HMR_1290, EC 6.2.1.3
   20-COOH-LTE4-CoA + AMP + PPi ⇌ 20-COOH-LTE4 + ATP + CoA  (peroxisome)
   Genes: ACSL4 or ACSL3 or SLC27A2 or ACSL1 or ACSL5
   Evidence: PMID 9784915

143. HMR_1291, EC 1.3.3.6
   20-COOH-LTE4-CoA + O2 → (18E)-20-oxo-20-CoA-LTE4 + H2O2  (peroxisome)
   Genes: ACOX3 or ACOX1
   Evidence: PMID 12054595

144. HMR_1292, EC 4.2.1.17
   (18E)-20-oxo-20-CoA-LTE4 + H2O → 18(R)-hydroxy-20-oxo-20-CoA-LTE4  (peroxisome)
   Genes: HADHA and EHHADH and ECI1 and ECI2
   Evidence: PMID 12054595

145. HMR_1293, EC 1.1.1.35, 1.1.1.211
   18(R)-hydroxy-20-oxo-20-CoA-LTE4 + NAD+ → 20-COOH-18-oxo-LTE4-CoA + H+ + NADH  (peroxisome)
   Genes: ACAA1 and EHHADH and HSD17B4
   Evidence: PMID 12054595

146. HMR_1294, EC 2.3.1.16
   20-COOH-18-oxo-LTE4-CoA + CoA → acetyl-CoA + omega-COOH-dinor-LTE4-CoA  (peroxisome)
   Genes: ACAA1 and MYO5B
   Evidence: PMID 12054595

147. HMR_1295, EC 3.1.2.2
   18-COOH-LTE4 + CoA + H+ ⇌ H2O + omega-COOH-dinor-LTE4-CoA  (peroxisome)
   Genes: ACOT7 or ACOT2 or ACOT1
   Evidence: PMID 11673457

148. HMR_1296, EC 1.3.3.6
   O2 + omega-COOH-dinor-LTE4-CoA → 18-COOH-(16E)-dinor-LTE5-CoA + 7 H+  (peroxisome)
   Genes: ACOX3 or ACOX1
   Evidence: PMID 12054595

149. HMR_1297, EC 1.3.1.34
   18-COOH-(15E)-dinor-LTE4-CoA + NADP+ ⇌ 18-COOH-(16E)-dinor-LTE5-CoA + H+ + NADPH  (peroxisome)
   Genes: DECR1 or DECR2
   Evidence: PMID 12054595

150. HMR_1298, EC 5.3.3.8
   16e-18-oxo-18-CoA-dinor-LTE4 ⇌ 18-COOH-(15E)-dinor-LTE4-CoA  (peroxisome)
   Genes: HADHA and EHHADH and ECI1 and ECI2
   Evidence: PMID 12054595

151. HMR_1299, EC 4.2.1.17
   16e-18-oxo-18-CoA-dinor-LTE4 + H2O → 16(S)-hydroxy-18-oxo-18-CoA-LTE4  (peroxisome)
   Genes: HADHA and EHHADH and ECI1 and ECI2
   Evidence: PMID 12054595

152. HMR_1300, EC 1.1.1.35, 1.1.1.211
   16(S)-hydroxy-18-oxo-18-CoA-LTE4 + NAD+ → 16,18-oxo-18-CoA-dinor-LTE4 + H+ + NADH  (peroxisome)
   Genes: ACAA1 and EHHADH and HSD17B4
   Evidence: PMID 12054595

153. HMR_1301, EC 2.3.1.16
   16e-18-oxo-18-CoA-dinor-LTE4 + CoA → acetyl-CoA + 5 H+ + omega-COOH-tetranor-LTE3-CoA  (peroxisome)
   Genes: ACAA1 and MYO5B

154. HMR_1303, EC 1.3.3.6
   5 H+ + O2 + omega-COOH-tetranor-LTE3-CoA → (13E)-tetranor-16-oxo-16-CoA-LTE4 + H2O2  (peroxisome)
   Genes: ACOX3 or ACOX1

155. HMR_1304, EC 3.1.2.2
   (13E)-tetranor-16-oxo-16-CoA-LTE4 + H2O → (13E)-tetranor-16-carboxy-LTE4 + CoA + H+  (peroxisome)
   Genes: ACOT7 or ACOT2 or ACOT1
   Evidence: PMID 11673457

Genes: LTA4H, RNPEP, LTC4S, GGT1, GGT7, ZDHHC6, HHAT, LPCAT2, NAT14, SH3GLB1, ZDHHC8, PNPLA3, NAA10, PORCN, PLA2G15, ZDHHC2, YKT6, NAT9, NAA40, LPCAT3, NAA50, NAA60, LPGAT1, MBOAT7, NAT10, ZDHHC4, ESCO1, MBOAT2, LIPT1, LPCAT1, ZDHHC7, ZDHHC5, ZDHHC1, ZDHHC12, ZDHHC3, ZDHHC16, ESCO2, MBOAT1, LCLAT1, NAA20, ZDHHC24, ZDHHC14, ZDHHC21, LPCAT4, ZDHHC13, ZDHHC20, ZDHHC23, ZDHHC17, ZDHHC9, ZDHHC18, NAA80, ALOX5, HPGD, HSD3B7, HTATIP2, RDH10, CBR4, CTBP1, RDH13, BDH2, HSD11B1L, SDR42E1, WWOX, AKR1C1, ADH5, AKR1B10, HSD17B11, HSD17B8, RDH14, DHRS4, CBR1, CBR3, CYP4F11, MGST1, GSTO2, GSTP1, MGST2, GSTT2, GSTZ1, GSTT2B, GSTM3, MGST3, PTGES, GSTO1, GSTM4, GSTA4, GSTK1, GSTM2, ADHFE1, ALDH3A2, ALDH2, ALDH1B1, ALDH9A1, ALDH7A1, CYP2J2, CYP2U1, CYP2S1, CYP3A7-CYP3A51P, ACSL4, ACSL3, SLC27A2, ACSL1, ACSL5, ACOX3, ACOX1, HADHA, EHHADH, ECHS1, ECI1, ECI2, HSD17B10, HADH, ACAA1, HSD17B4, HADHB, ACAA2, MYO5B, ACOT7, ACOT2, ACOT1, PTGR1, HSD17B12, DECR1, DECR2, GGTLC3

Subsystem: Leukotriene metabolism